One subsystem of Path2Models BMID000000140300, a genome-scale metabolic model of Streptococcus pneumoniae (strain 670-6B): 1 reaction.
The model assigns no subsystems; reactions are grouped by the KEGG pathway of their KEGG reaction, so a group may be only a fragment of its pathway. Arrows are two-way because the pipeline did not curate directions.

1. L-tyrosine:2-oxoglutarate aminotransferase, EC 2.6.1.1, 2.6.1.5, 2.6.1.57, 2.6.1.9
   2-oxoglutarate + L-tyrosine zwitterion ⇌ 3-(4-hydroxyphenyl)pyruvate + L-glutamate  (intracellular)
   KEGG R00734

Subsystem: Isoquinoline alkaloid biosynthesis